Pathway: Phosphotransferase system (PTS) - Streptococcus agalactiae 2-22 (serotype Ib)
KEGG pathway sagl02060
Organism: Streptococcus agalactiae 2-22 (serotype Ib) (Prokaryotes > Bacteria > Bacilli > Streptococcus)
Projected from a reference pathway through KEGG orthologs, so not all of it need apply to this organism.
Class: Environmental Information Processing > Membrane transport

The phosphoenolpyruvate (PEP)-dependent phosphotransferase system (PTS) is a major mechanism used by bacteria for uptake of carbohydrates, particularly hexoses, hexitols, and disaccharides, where the source of energy is from PEP. The PTS consists of two general components, enzyme I (EI) and histidine phosphocarrier protein (HPr), and of membrane-bound sugar specific permeases (enzymes II). Each enzyme II (EII) complex consists of one or two hydrophobic integral membrane domains (domains C and D) and two hydrophilic domains (domains A and B). EII complexes may exist as distinct proteins or as a single multidomain protein. The PTS catalyzes the uptake of carbohydrates and their conversion into their respective phosphoesters during transport. There are four successive phosphoryl transfers in the PTS. Initial autophosphorylation of EI, using PEP as a substrate, is followed by transfer of the phosphoryl group from EI to HPr. EIIA catalyzes the self-phosphoryl transfer from HPr after which the phosphoryl group is transferred to histidine or cysteine residues of EIIB. The sugar is transported through the membrane-bound EIIC and is phosphorylated by the appropriate sugar-specific EIIB.

[Interactions and regulation (reference wiring, genes placed by orthology)]
- ptsI activates ptsH by phosphorylation.
- ptsH activates GBS222_1416 [scrA], the complex of GBS222_1295 [celB] + GBS222_0089 [celA] + GBS222_0088 [celC], the complex of GBS222_0115 [manZ]/GBS222_1608 [manZ] + GBS222_0116 [manY] + GBS222_1611 [manXa]/GBS222_0117 [manX], the complex of GBS222_0399 [gatB]/GBS222_0404 [gatB] + GBS222_0403 [gatC] + GBS222_0398 [gatA]/GBS222_0402 [gatA], the complex of ulaA + GBS222_1533 [ulaC] + GBS222_0342 [ulaB]/GBS222_1534 [ulaB], the complex of GBS222_1609 [gfrC] + GBS222_1610 [gfrB] and GBS222_1595 [gatA] by phosphorylation.
- The complex of GBS222_0115 [manZ]/GBS222_1608 [manZ] + GBS222_0116 [manY] + GBS222_1611 [manXa]/GBS222_0117 [manX] is linked to D-Mannose 6-phosphate (relation type not given).
- The complex of GBS222_1609 [gfrC] + GBS222_1610 [gfrB] is linked to Fructoselysine 6-phosphate/Glucoselysine-6-phosphate (relation type not given).
- GBS222_1416 [scrA] is linked to Sucrose 6-phosphate (relation type not given).
- The complex of GBS222_0399 [gatB]/GBS222_0404 [gatB] + GBS222_0403 [gatC] + GBS222_0398 [gatA]/GBS222_0402 [gatA] is linked to Galactitol 1-phosphate (relation type not given).
- GBS222_1595 [gatA] is linked to D-Galactose 6-phosphate (relation type not given).
- The complex of ulaA + GBS222_1533 [ulaC] + GBS222_0342 [ulaB]/GBS222_1534 [ulaB] is linked to L-Ascorbate 6-phosphate (relation type not given).
- The complex of GBS222_1295 [celB] + GBS222_0089 [celA] + GBS222_0088 [celC] is linked to N,N'-Diacetylchitobiose 6'-phosphate/6-Phospho-beta-D-glucosyl-(1,4)-D-glucose (relation type not given).
- D-Mannose is linked to the complex of GBS222_0115 [manZ]/GBS222_1608 [manZ] + GBS222_0116 [manY] + GBS222_1611 [manXa]/GBS222_0117 [manX] (relation type not given).
- GBS222_1100 [fruK] is linked to beta-D-Fructose 1,6-bisphosphate (relation type not given).
- Fructoselysine/Glucoselysine is linked to the complex of GBS222_1609 [gfrC] + GBS222_1610 [gfrB] (relation type not given).
- Sucrose is linked to GBS222_1416 [scrA] (relation type not given).
- Galactitol is linked to the complex of GBS222_0399 [gatB]/GBS222_0404 [gatB] + GBS222_0403 [gatC] + GBS222_0398 [gatA]/GBS222_0402 [gatA] (relation type not given).
- Ascorbate is linked to the complex of ulaA + GBS222_1533 [ulaC] + GBS222_0342 [ulaB]/GBS222_1534 [ulaB] (relation type not given).
- D-Galactose is linked to GBS222_1595 [gatA] (relation type not given).
- Cellobiose/Chitobiose is linked to the complex of GBS222_1295 [celB] + GBS222_0089 [celA] + GBS222_0088 [celC] (relation type not given).

[Genes]
- ptsI (GBS222_0693): phosphoenolpyruvate:sugar phosphotransferase system enzyme I [K08483; EC 2.7.3.9]
- ptsH (GBS222_0692): histidine-containing phosphocarrier protein of the phosphotransferase system (PTS) [K02784]
- GBS222_1621: glucose-specific PTS enzyme IIABC [K20108; EC 2.7.1.208]
- GBS222_1416: sucrose-specific PTS enzyme IIABC [K02810; EC 2.7.1.211]
- GBS222_0088: cellobiose-specific PTS enzyme IIA [K02759; EC 2.7.1.196, 2.7.1.205]
- GBS222_0089: cellobiose-specific PTS enzyme IIB [K02760; EC 2.7.1.196, 2.7.1.205]
- GBS222_1295: PTS enzyme IIC [K02761]
- GBS222_1611: mannose-specific PTS enzyme IIA [K02793; EC 2.7.1.191]
- GBS222_0117: PTS system, mannose-specific IIAB components [K02794; EC 2.7.1.191]
- GBS222_0116: mannose-specific PTS enzyme IIC [K02795]
- GBS222_0115: mannose-specific PTS enzyme IID [K02796]
- GBS222_1608: mannose-specific PTS enzyme IID [K02796]
- GBS222_1610: mannose-specific PTS enzyme IIB [K19507; EC 2.7.1.-]
- GBS222_1609: mannose-specific PTS enzyme IIC [K19508]
- GBS222_0398: Putative PTS system galactitol-specific enzyme IIA component [K02773; EC 2.7.1.200]
- GBS222_0402: PTS system, galactitol-specific IIA [K02773; EC 2.7.1.200]
- GBS222_0399: Putative PTS system galactitol-specific enzyme IIB component [K02774; EC 2.7.1.200]
- GBS222_0404: PTS system galactitol-specific IIB component [K02774; EC 2.7.1.200]
- GBS222_0403: PTS system, galactitol-specific IIC [K02775]
- GBS222_1595: PTS enzyme IIA [K20112; EC 2.7.1.204]
- GBS222_1533: mannitol-specific PTS enzyme IIA [K02821; EC 2.7.1.194]
- GBS222_0342: Hypothetical protein [K02822; EC 2.7.1.194]
- GBS222_1534: mannitol-specific PTS enzyme IIB [K02822; EC 2.7.1.194]
- ulaA (GBS222_0343): putative transmembrane protein [K03475]
- ulaA (GBS222_1535): Putative PTS enzyme IIC [K03475]
- GBS222_1100: Fructose-1-phosphate kinase [K00882; EC 2.7.1.56]
